One subsystem of SRR9206185.asm1 (Gibbons-Lab/2021_microbiome_course_data), a genome-scale metabolic model of an organism or community that the file does not name: 40 reactions and 7 genes.
The model file names no subsystems; reactions are grouped by the subsystem or pathway that their identifiers have in BiGG, VMH, KEGG or MetaCyc, so a group may be only a fragment of its pathway.

1. 1,4-alpha-D-glucan transport via diffusion (extracellular to periplasm) irreversible, EC 2.4.1.161
   1,4-alpha-D-glucan [extracellular space] -> 1,4-alpha-D-glucan [periplasm]

2. 2 5 diketo D gluconate transport via diffusion  extracellular to periplasm
   2,5-diketo-D-gluconate [extracellular space] <-> 2,5-diketo-D-gluconate [periplasm]

3. Ketogluconate transport via diffusion  extracellular to periplasm
   2-Dehydro-D-gluconate [extracellular space] <-> 2-Dehydro-D-gluconate [periplasm]

4. 4 Oxopentanoate transport via diffusion
   4 Oxopentanoate [extracellular space] <-> 4 Oxopentanoate [periplasm]

5. Ampicilin transport  extracellular
   Ampicillin [extracellular space] <-> Ampicillin [periplasm]

6. L Carnosine transport via diffusion  extracellular to periplasm
   L-Carnosine [extracellular space] <-> L-Carnosine [periplasm]

7. Chloramphenicol transport via TolC system
   Chloramphenicol [periplasm] + H+ [periplasm] -> Chloramphenicol [extracellular space] + H+ [cytosol]
   Genes: k141_61_113 or (k141_156_79 and k141_33_23) or (k141_156_79 and k141_33_23 and k141_33_24)

8. Co transport via diffusion (extracellular to periplasm)
   Carbon monoxide [extracellular space] <-> Carbon monoxide [periplasm]
   Genes: none (spontaneous)

9. Doxorubicin transport via TolC system
   Doxorubicin [periplasm] + H+ [periplasm] -> Doxorubicin [extracellular space] + H+ [cytosol]
   Genes: k141_156_79 and k141_33_23

10. Ferric-dicitrate transport via ton system (extracellular)
   Fe(III)dicitrate [extracellular space] + H+ [periplasm] -> Fe(III)dicitrate [periplasm] + H+ [cytosol]
   Genes: k141_23_11

11. Fe-enterobactin transport via ton system (extracellular)
   Fe-enterobactin [extracellular space] + H+ [periplasm] -> Fe-enterobactin [periplasm] + H+ [cytosol]
   Genes: k141_23_18

12. Fusidic acid transport via TolC system
   Fusidic acid [periplasm] + H+ [periplasm] -> Fusidic acid [extracellular space] + H+ [cytosol]
   Genes: k141_156_79 and k141_33_23

13. Bicarbonate transport via diffusion (extracellular to periplasm)
   Bicarbonate [extracellular space] <-> Bicarbonate [periplasm]

14. Heptanoate transport via diffusion  extracellular to periplasm
   Heptanoate [extracellular space] -> Heptanoate [periplasm]

15. MaltoseMaltotriose transport via diffusion (extracellular to periplasm) irreversible
   Maltose [extracellular space] -> Maltose [periplasm]

16. M xylene  outer membrane porin transport
   M-Xylene [extracellular space] <-> M-Xylene [periplasm]

17. Nitrogen exchange, diffusion (extra-organism to periplasm)
   Nitrogen [extracellular space] <-> Nitrogen [periplasm]

18. 1  Phenyldecanoic acid transport via diffusion  extracellular to periplasm
   10 Phenyldecanoic acid [extracellular space] -> 10 Phenyldecanoic acid [periplasm]

19. 7 Phenylheptanoic acid transport via diffusion  extracellular to periplasm
   7 Phenylheptanoic acid [extracellular space] -> 7 Phenylheptanoic acid [periplasm]

20. 6 Phenylhexanoic transport via diffusion  extracellular to periplasm
   6 Phenylhexanoic acid [extracellular space] -> 6 Phenylhexanoic acid [periplasm]

21. 9 Phenylnonanoic acid transport via diffusion  extracellular to periplasm
   9 Phenylnonanoic acid [extracellular space] -> 9 Phenylnonanoic acid [periplasm]

22. 8 Phenyloctanoic acid transport via diffusion  extracellular to periplasm
   8 Phenyloctanoic acid [extracellular space] -> 8 Phenyloctanoic acid [periplasm]

23. 5 Phenylvaleric acid transport via diffusion  extracellular to periplasm
   5 phenylvaleric acid [extracellular space] -> 5 phenylvaleric acid [periplasm]

24. Pentanoate transport via diffusion (extracellular to periplasm)
   Pentanoate [extracellular space] <-> Pentanoate [periplasm]

25. P xylene  outer membrane porin transport
   P-methyltoluene [extracellular space] <-> P-methyltoluene [periplasm]

26. R 3 Hydroxyphenyl acid transport diffusion C100  extracellularperiplasm
   3 Hydroxy 10 phenyldecanoic acid [periplasm] <-> 3 Hydroxy 10 phenyldecanoic acid [extracellular space]

27. R 3 Hydroxyphenyl acid transport diffusion C50  extracellularperiplasm
   3 Hydroxy 5 phenylpentanoic acic [periplasm] <-> 3 Hydroxy 5 phenylpentanoic acic [extracellular space]

28. R 3 Hydroxyphenyl acid transport diffusion C60  extracellularperiplasm
   3 Hydroxy 6 phenylhexanoic acid [periplasm] <-> 3 Hydroxy 6 phenylhexanoic acid [extracellular space]

29. R 3 Hydroxyphenyl acid transport diffusion C70  extracellularperiplasm
   3 Hydroxy 7 phenylheptanoic acid [periplasm] <-> 3 Hydroxy 7 phenylheptanoic acid [extracellular space]

30. R 3 Hydroxyphenyl acid transport diffusion C80  extracellularperiplasm
   3 Hydroxy 8 phenyloctanoic acid [periplasm] <-> 3 Hydroxy 8 phenyloctanoic acid [extracellular space]

31. R 3 Hydroxyphenyl acid transport diffusion C90  extracellularperiplasm
   3 Hydroxy 9 phenylnonanoic acid [periplasm] <-> 3 Hydroxy 9 phenylnonanoic acid [extracellular space]

32. Salmochelin S4 Fe III transport via ton system extracellular
   H+ [periplasm] + Salmochelin-S4-Fe-III [extracellular space] -> H+ [cytosol] + Salmochelin-S4-Fe-III [periplasm]
   Genes: k141_23_11

33. Siroheme ton dependend transport system  extracellular to periplasm
   H+ [periplasm] + Siroheme [extracellular space] -> H+ [cytosol] + Siroheme [periplasm]
   Genes: k141_54_268

34. Trinitrotoluene transport via diffusion  extracellular to periplasm  irreversible
   2 4 6 Trinitrotoluene [extracellular space] -> 2 4 6 Trinitrotoluene [periplasm]

35. Toluene  outer membrane porin transport
   Toluene [extracellular space] <-> Toluene [periplasm]

36. Tetracycline transport via TolC system
   H+ [periplasm] + Tetracycline [periplasm] -> H+ [cytosol] + Tetracycline [extracellular space]
   Genes: k141_61_113 or (k141_156_79 and k141_33_23) or (k141_156_79 and k141_33_23 and k141_33_24)

37. Novobiocin transport via diffusion (extracellular to periplasm)
   Novobiocin [extracellular space] <-> Novobiocin [periplasm]
   Genes: none (spontaneous)

38. Novobiocin transport via TolC system
   H+ [periplasm] + Novobiocin [periplasm] -> H+ [cytosol] + Novobiocin [extracellular space]
   Genes: k141_156_79 and k141_33_23

39. Protoheme transport irreversible out via diffusion (periplasm to extracellular)
   Protoheme [periplasm] -> Protoheme [extracellular space]

40. Heme ton dependend transport system  extracellular to periplasm
   H+ [periplasm] + Protoheme [extracellular space] -> H+ [cytosol] + Protoheme [periplasm]
   Genes: k141_54_268

Genes: k141_61_113, k141_156_79, k141_33_23, k141_33_24, k141_23_11, k141_23_18, k141_54_268

Subsystem: Transport, Outer Membrane